# Metabolic pathways - Cylindrospermopsis curvispora (part 4 of 6)
KEGG pathway ccur01100
Organism: Cylindrospermopsis curvispora (Prokaryotes > Bacteria > Cyanobacteriota > Raphidiopsis)
Genes are placed on KEGG's reference pathway by orthology. The organism may not use every step.
Only part of this genome's gene assignments is listed here.

## Shikimate pathway, phosphoenolpyruvate + erythrose-4P => chorismate (module M00022, partly present)
Step 7: 5-O-(1-Carboxyvinyl)-3-phosphoshikimate <=> Chorismate. 5-O-(1-Carboxyvinyl)-3-phosphoshikimate <=> Chorismate + Orthophosphate (R01714, EC 4.2.3.5). Catalysed by chorismate synthase: aroC (IAR63_06660).

## Thiamine biosynthesis, prokaryotes, AIR (+ DXP/glycine) => TMP/TPP (module M00895, partly present)
Step 1: Sulfur-carrier protein <=> Adenylyl-[sulfur-carrier protein]. Reaction R07459.
Step 2: Adenylyl-[sulfur-carrier protein] <=> Thiocarboxy-[sulfur-carrier protein]. Reaction R07461.
Step 3: New starting compound: Glycine <=> Iminoglycine. Glycine + Oxygen <=> Iminoglycine + Hydrogen peroxide (R07463, EC 1.4.3.19). Catalysed by glycine oxidase: IAR63_09630.
Step 4: 1-Deoxy-D-xylulose 5-phosphate + Iminoglycine + Thiocarboxy-[sulfur-carrier protein] <=> 2-[(2R,5Z)-2-Carboxy-4-methylthiazol-5(2H)-ylidene]ethyl phosphate. 1-Deoxy-D-xylulose 5-phosphate + Iminoglycine + Thiocarboxy-[sulfur-carrier protein] <=> 2-[(2R,5Z)-2-Carboxy-4-methylthiazol-5(2H)-ylidene]ethyl phosphate + Sulfur-carrier protein + 2 H2O (R10247, EC 2.8.1.10). Catalysed by thiazole synthase: thiO (IAR63_01175).
Step 5: 2-[(2R,5Z)-2-Carboxy-4-methylthiazol-5(2H)-ylidene]ethyl phosphate <=> 2-(2-Carboxy-4-methylthiazol-5-yl)ethyl phosphate. Reaction R09977.
Step 6: New starting compound: Aminoimidazole ribotide <=> 4-Amino-2-methyl-5-(phosphooxymethyl)pyrimidine. Aminoimidazole ribotide + S-Adenosyl-L-methionine <=> 4-Amino-2-methyl-5-(phosphooxymethyl)pyrimidine + 5'-Deoxyadenosine + L-Methionine + Formate + CO (R03472, EC 4.1.99.17). Catalysed by phosphomethylpyrimidine synthase: thiC (IAR63_14415).
Step 7: 4-Amino-2-methyl-5-(phosphooxymethyl)pyrimidine <=> 4-Amino-5-hydroxymethyl-2-methylpyrimidine diphosphate. Reaction R04509.
Step 8: 4-Amino-5-hydroxymethyl-2-methylpyrimidine diphosphate + 2-(2-Carboxy-4-methylthiazol-5-yl)ethyl phosphate <=> Thiamin monophosphate. 4-Amino-5-hydroxymethyl-2-methylpyrimidine diphosphate + 2-(2-Carboxy-4-methylthiazol-5-yl)ethyl phosphate <=> Thiamin monophosphate + Diphosphate + CO2 (R10712, EC 2.5.1.3). Catalysed by thiamine-phosphate pyrophosphorylase: IAR63_00060.
Step 9: Thiamin monophosphate <=> Thiamin diphosphate. ATP + Thiamin monophosphate <=> ADP + Thiamin diphosphate (R00617, EC 2.7.4.16). Catalysed by thiamine-monophosphate kinase: IAR63_07470.

## Deoxyribonucleotide biosynthesis, ADP/GDP/CDP/UDP => dATP/dGTP/dCTP/dUTP (module M00053, partly present)
Step 1: ADP <=> dADP. Reaction R02017.
Step 2: dADP <=> dATP. ATP + dADP <=> ADP + dATP (R01137, EC 2.7.4.6). Catalysed by nucleoside-diphosphate kinase: ndk.
Step 3: New starting compound: GDP <=> dGDP. Reaction R02019.
Step 4: dGDP <=> dGTP. ATP + dGDP <=> ADP + dGTP (R01857, EC 2.7.4.6). Catalysed by nucleoside-diphosphate kinase: ndk.
Step 5: New starting compound: CDP <=> dCDP. Reaction R02024.
Step 6: dCDP <=> dCTP. ATP + dCDP <=> ADP + dCTP (R02326, EC 2.7.4.6). Catalysed by nucleoside-diphosphate kinase: ndk.
Step 7: New starting compound: UDP <=> dUDP. Reaction R02018.
Step 8: dUDP <=> dUTP. ATP + dUDP <=> ADP + dUTP (R02331, EC 2.7.4.6). Catalysed by nucleoside-diphosphate kinase: ndk.

## Pyrimidine deoxyribonucleotide biosynthesis, UDP => dTTP (module M00938, partly present)
Step 1: UDP <=> dUDP. Reaction R02018.
Step 2: dUDP <=> dUTP. Reaction R02331 (ndk), as in step 8 of module M00053.
Step 3: dUTP <=> dUMP. Reaction R02100.
Step 4: dUMP <=> dTMP. dUMP + 5,10-Methylenetetrahydrofolate <=> Dihydrofolate + dTMP (R02101, EC 2.1.1.45). Catalysed by thymidylate synthase: IAR63_00590.
Step 5: dTMP <=> dTDP. ATP + dTMP <=> ADP + dTDP (R02094, EC 2.7.4.9). Catalysed by dTMP kinase: IAR63_06505.
Step 6: dTDP <=> dTTP. ATP + dTDP <=> ADP + dTTP (R02093, EC 2.7.4.6). Catalysed by nucleoside-diphosphate kinase: ndk.

## Adenine ribonucleotide degradation, AMP => Urate (module M00958, partly present)
Step 1: AMP <=> IMP. Reaction R00181.
Step 2: IMP <=> Inosine. IMP + H2O <=> Inosine + Orthophosphate (R01126, EC 3.1.3.5). Catalysed by 5'/3'-nucleotidase: surE (IAR63_09440).
Step 3: From the substrate of step 1: AMP <=> Adenosine. AMP + H2O <=> Adenosine + Orthophosphate (R00183, EC 3.1.3.5). Catalysed by 5'/3'-nucleotidase: surE.
Step 4: Adenosine <=> Inosine. Adenosine + H2O <=> Inosine + Ammonia (R01560, EC 3.5.4.4). Catalysed by purine-nucleoside/S-methyl-5'-thioadenosine phosphorylase / adenosine deaminase: pgeF (IAR63_09935).
Step 5: Inosine <=> Hypoxanthine. Inosine + Orthophosphate <=> Hypoxanthine + alpha-D-Ribose 1-phosphate (R01863, EC 2.4.2.1). Catalysed by purine-nucleoside/S-methyl-5'-thioadenosine phosphorylase / adenosine deaminase: pgeF.
Step 6: Hypoxanthine <=> Xanthine. Reaction R01768 or R01769.
Step 7: Xanthine <=> Urate. Reaction R02103 or R02107.

## Phenylalanine biosynthesis, chorismate => phenylpyruvate => phenylalanine (module M00024, partly present)
Step 1: Chorismate <=> Prephenate (R01715, EC 5.4.99.5). Catalysed by chorismate mutase: aroH (IAR63_16445).
Step 2: Prephenate <=> Phenylpyruvate. Prephenate <=> Phenylpyruvate + H2O + CO2 (R01373, EC 4.2.1.51). Catalysed by prephenate dehydratase: pheA (IAR63_08650).
Step 3: Phenylpyruvate <=> L-Phenylalanine. L-Phenylalanine + 2-Oxoglutarate <=> Phenylpyruvate + L-Glutamate (R00694, EC 2.6.1.1, 2.6.1.9). Catalysed by aspartate aminotransferase: IAR63_11165; histidinol-phosphate aminotransferase: IAR63_08745.

## Methionine degradation (module M00035, partly present)
Step 1: L-Methionine <=> S-Adenosyl-L-methionine. Orthophosphate + Diphosphate + S-Adenosyl-L-methionine <=> ATP + L-Methionine + H2O (R00177, EC 2.5.1.6). Catalysed by S-adenosylmethionine synthetase: IAR63_10120.
Step 2: S-Adenosyl-L-methionine <=> S-Adenosyl-L-homocysteine. S-Adenosyl-L-methionine + DNA cytosine <=> S-Adenosyl-L-homocysteine + 5-Methylcytosine in DNA (R04858, EC 2.1.1.37). Catalysed by DNA (cytosine-5)-methyltransferase 1: IAR63_01315, IAR63_01550, IAR63_05880, IAR63_06960, IAR63_18070.
Step 3: S-Adenosyl-L-homocysteine <=> L-Homocysteine. S-Adenosyl-L-homocysteine + H2O <=> Adenosine + L-Homocysteine (R00192, EC 3.13.2.1). Catalysed by adenosylhomocysteinase: IAR63_07590.
Step 4: L-Serine + L-Homocysteine <=> L-Cystathionine. Reaction R01290.

## C1-unit interconversion, prokaryotes (module M00140, partly present)
Step 1: Tetrahydrofolate <=> 5,10-Methylenetetrahydrofolate. 5,10-Methylenetetrahydrofolate + Glycine + H2O <=> Tetrahydrofolate + L-Serine (R00945, EC 2.1.2.1). Catalysed by glycine hydroxymethyltransferase: IAR63_05350.
Step 2: 5,10-Methylenetetrahydrofolate <=> 5,10-Methenyltetrahydrofolate. 5,10-Methylenetetrahydrofolate + NADP+ <=> 5,10-Methenyltetrahydrofolate + NADPH (R01220, EC 1.5.1.5). Catalysed by methylenetetrahydrofolate dehydrogenase (NADP+) / methenyltetrahydrofolate cyclohydrolase: folD (IAR63_04065).
Step 3: 5,10-Methenyltetrahydrofolate <=> 10-Formyltetrahydrofolate. 5,10-Methenyltetrahydrofolate + H2O <=> 10-Formyltetrahydrofolate + H+ (R01655, EC 3.5.4.9). Catalysed by methylenetetrahydrofolate dehydrogenase (NADP+) / methenyltetrahydrofolate cyclohydrolase: folD.
Step 4: 10-Formyltetrahydrofolate <=> Tetrahydrofolate. Reaction R00943.

## Pantothenate biosynthesis, valine/L-aspartate => pantothenate (module M00119, partly present)
Step 1: L-Valine <=> 3-Methyl-2-oxobutanoic acid. Reaction R01214.
Step 2: 3-Methyl-2-oxobutanoic acid <=> 2-Dehydropantoate. 5,10-Methylenetetrahydrofolate + 3-Methyl-2-oxobutanoic acid + H2O <=> Tetrahydrofolate + 2-Dehydropantoate (R01226, EC 2.1.2.11). Catalysed by 3-methyl-2-oxobutanoate hydroxymethyltransferase: panB (IAR63_02765).
Step 3: 2-Dehydropantoate <=> (R)-Pantoate. Reaction R02472.
Step 4: New starting compound: L-Aspartate <=> beta-Alanine. L-Aspartate <=> beta-Alanine + CO2 (R00489, EC 4.1.1.11). Catalysed by aspartate 1-decarboxylase: IAR63_12125.
Step 5: (R)-Pantoate + beta-Alanine <=> Pantothenate. ATP + (R)-Pantoate + beta-Alanine <=> AMP + Diphosphate + Pantothenate (R02473, EC 6.3.2.1). Catalysed by pantoate ligase / CMP/dCMP kinase: IAR63_09405.

## Isoleucine biosynthesis, pyruvate => 2-oxobutanoate (module M00535, partly present)
Step 1: Pyruvate <=> (R)-2-Methylmalate. Reaction R07399.
Step 2: (R)-2-Methylmalate <=> 2-Methylmaleate. (R)-2-Methylmalate <=> 2-Methylmaleate + H2O (R03896, EC 4.2.1.35). Catalysed by 3-isopropylmalate/(R)-2-methylmalate dehydratase large subunit: leuC; 3-isopropylmalate/(R)-2-methylmalate dehydratase small subunit: IAR63_03290.
Step 3: 2-Methylmaleate <=> D-erythro-3-Methylmalate. 2-Methylmaleate + H2O <=> D-erythro-3-Methylmalate (R03898, EC 4.2.1.35). Catalysed by 3-isopropylmalate/(R)-2-methylmalate dehydratase large subunit: leuC; 3-isopropylmalate/(R)-2-methylmalate dehydratase small subunit: IAR63_03290.
Step 4: D-erythro-3-Methylmalate <=> 2-Oxobutanoate. 2-Oxobutanoate + CO2 + NADH + H+ <=> D-erythro-3-Methylmalate + NAD+ (R00994, EC 1.1.1.85). Catalysed by 3-isopropylmalate dehydrogenase: leuB.

## CDP-Tyv biosynthesis, Glc-1P => CDP-Par => CDP-Tyv (module M01029, partly present)
Step 1: D-Glucose 1-phosphate <=> CDP-glucose. CTP + D-Glucose 1-phosphate <=> Diphosphate + CDP-glucose (R00956, EC 2.7.7.33). Catalysed by glucose-1-phosphate cytidylyltransferase: rfbF (IAR63_00225), rfbF (IAR63_02175).
Step 2: CDP-glucose <=> CDP-4-dehydro-6-deoxy-D-glucose. CDP-glucose <=> CDP-4-dehydro-6-deoxy-D-glucose + H2O (R02426, EC 4.2.1.45). Catalysed by CDP-glucose 4,6-dehydratase: rfbG (IAR63_02170).
Step 3: CDP-4-dehydro-6-deoxy-D-glucose <=> CDP-4-dehydro-3,6-dideoxy-D-glucose. Reaction R03391 or R03392.
Step 4: CDP-4-dehydro-3,6-dideoxy-D-glucose <=> CDP-3,6-dideoxy-D-glucose. Reaction R04265.
Step 5: CDP-3,6-dideoxy-D-glucose <=> CDP-3,6-dideoxy-D-mannose (R04266, EC 5.1.3.10). Catalysed by CDP-paratose 2-epimerase: IAR63_02080, IAR63_16530, IAR63_17095.

## Polyamine biosynthesis, arginine => agmatine => putrescine => spermidine (module M00133, partly present)
Step 1: L-Arginine <=> Agmatine. L-Arginine <=> Agmatine + CO2 (R00566, EC 4.1.1.19). Catalysed by arginine decarboxylase: speA (IAR63_08815).
Step 2: Agmatine <=> Putrescine. Agmatine + H2O <=> Putrescine + Urea (R01157, EC 3.5.3.11). Catalysed by agmatinase: IAR63_07025, IAR63_11790.
Step 3: New starting compound: S-Adenosyl-L-methionine <=> S-Adenosylmethioninamine. Reaction R00178.
Step 4: S-Adenosylmethioninamine + Putrescine <=> Spermidine. Reaction R01920.

## Triacylglycerol biosynthesis (module M00089, partly present)
Step 1: sn-Glycerol 3-phosphate <=> 1-Acyl-sn-glycerol 3-phosphate. Reaction R00851.
Step 2: 1-Acyl-sn-glycerol 3-phosphate <=> Phosphatidate. Phosphatidate + CoA <=> 1-Acyl-sn-glycerol 3-phosphate + Acyl-CoA (R02241, EC 2.3.1.51). Catalysed by 1-acyl-sn-glycerol-3-phosphate acyltransferase: IAR63_07550.
Step 3: Phosphatidate <=> 1,2-Diacyl-sn-glycerol. Reaction R02239.
Step 4: 1,2-Diacyl-sn-glycerol <=> Triacylglycerol. Triacylglycerol + CoA <=> 1,2-Diacyl-sn-glycerol + Acyl-CoA (R02251, EC 2.3.1.20). Catalysed by diacylglycerol/phytol O-acyltransferase: IAR63_03430.

## Guanine ribonucleotide degradation, GMP => Urate (module M00959, partly present)
Step 1: GMP <=> Guanosine. GMP + H2O <=> Guanosine + Orthophosphate (R01227, EC 3.1.3.5). Catalysed by 5'/3'-nucleotidase: surE.
Step 2: Guanosine <=> Guanine. Guanosine + Orthophosphate <=> Guanine + alpha-D-Ribose 1-phosphate (R02147, EC 2.4.2.1). Catalysed by purine-nucleoside/S-methyl-5'-thioadenosine phosphorylase / adenosine deaminase: pgeF.
Step 3: Guanine <=> Xanthine. Reaction R01676.
Step 4: Xanthine <=> Urate. Reaction R02103 or R02107.

## Further reactions
Delta7-Avenasterol <=> 5-Dehydroavenasterol. Delta7-Avenasterol + 2 Ferrocytochrome b5 + Oxygen + 2 H+ <=> 5-Dehydroavenasterol + 2 Ferricytochrome b5 + 2 H2O (R07486, EC 1.14.19.20). Catalysed by Delta7-sterol 5-desaturase: IAR63_00190.
Episterol <=> 5-Dehydroepisterol. Episterol + 2 Ferrocytochrome b5 + Oxygen + 2 H+ <=> 5-Dehydroepisterol + 2 Ferricytochrome b5 + 2 H2O (R07491, EC 1.14.19.20). Catalysed by Delta7-sterol 5-desaturase: IAR63_00190.
3-Oxopropanoate <=> 3-Hydroxypropanoate. 3-Hydroxypropanoate + NADP+ <=> 3-Oxopropanoate + NADPH + H+ (R09289, EC 1.1.1.-). Catalysed by 3-hydroxy acid dehydrogenase / malonic semialdehyde reductase: IAR63_14830.
trans,trans-Farnesyl diphosphate <=> Presqualene diphosphate. 2 trans,trans-Farnesyl diphosphate <=> Diphosphate + Presqualene diphosphate (R00702, EC 2.5.1.21). Catalysed by farnesyl-diphosphate farnesyltransferase: IAR63_06770.
Presqualene diphosphate <=> Squalene. Presqualene diphosphate + NADPH + H+ <=> Diphosphate + Squalene + NADP+ (R02872, EC 2.5.1.21). Catalysed by farnesyl-diphosphate farnesyltransferase: IAR63_06770.
Lathosterol <=> 7-Dehydrocholesterol. Lathosterol + 2 Ferrocytochrome b5 + Oxygen + 2 H+ <=> 7-Dehydrocholesterol + 2 Ferricytochrome b5 + 2 H2O (R07215, EC 1.14.19.20). Catalysed by Delta7-sterol 5-desaturase: IAR63_00190.
Acetaldehyde <=> Acetyl-CoA. Acetaldehyde + CoA + NAD+ <=> Acetyl-CoA + NADH + H+ (R00228, EC 1.2.1.10). Catalysed by acetaldehyde dehydrogenase / alcohol dehydrogenase: adhE (IAR63_06235).
2-Oxoglutarate + Acetyl-CoA <=> (R)-2-Hydroxybutane-1,2,4-tricarboxylate. Acetyl-CoA + H2O + 2-Oxoglutarate <=> (R)-2-Hydroxybutane-1,2,4-tricarboxylate + CoA (R00271, EC 2.3.3.14). Catalysed by homocitrate synthase NifV: IAR63_11665.
5'-Methylthioadenosine <=> S-Methyl-5-thio-D-ribose 1-phosphate. 5'-Methylthioadenosine + Orthophosphate <=> Adenine + S-Methyl-5-thio-D-ribose 1-phosphate (R01402, EC 2.4.2.28). Catalysed by 5'-methylthioadenosine phosphorylase: IAR63_00405; purine-nucleoside/S-methyl-5'-thioadenosine phosphorylase / adenosine deaminase: pgeF.
S-Methyl-5-thio-D-ribose 1-phosphate <=> S-Methyl-5-thio-D-ribulose 1-phosphate (R04420, EC 5.3.1.23). Catalysed by methylthioribose-1-phosphate isomerase: mtnA (IAR63_13355).
trans-Anhydromevalonate 5-phosphate <=> Isopentenyl phosphate. trans-Anhydromevalonate 5-phosphate <=> Isopentenyl phosphate + CO2 (R12895, EC 4.1.1.126). Catalysed by flavin prenyltransferase: IAR63_15975.
Dolichyl phosphate D-mannose + [Protein]-L-serine <=> (Man)1 (Ser/Thr)1. Dolichyl phosphate D-mannose + [Protein]-L-serine <=> Dolichyl phosphate + G13027 (R07620, EC 2.4.1.109). Catalysed by dolichyl-phosphate-mannose-protein mannosyltransferase: IAR63_05205.
5-Oxopentanoate <=> Glutarate. 5-Oxopentanoate + NAD+ + H2O <=> Glutarate + NADH + H+ (R02401, EC 1.2.1.20). Catalysed by succinate-semialdehyde dehydrogenase / glutarate-semialdehyde dehydrogenase: IAR63_03330.
(S)-2-Hydroxyglutarate <=> 2-Oxoglutarate. (S)-2-Hydroxyglutarate + Quinone <=> 2-Oxoglutarate + Hydroquinone (R12217, EC 1.1.5.13). Catalysed by (S)-2-hydroxyglutarate dehydrogenase: lhgO (IAR63_00230).
UDP-N-acetyl-alpha-D-glucosamine <=> UDP-3-O-(3-hydroxytetradecanoyl)-N-acetylglucosamine. (3R)-3-Hydroxytetradecanoyl-[acyl-carrier protein] + UDP-N-acetyl-alpha-D-glucosamine <=> Acyl-carrier protein + UDP-3-O-(3-hydroxytetradecanoyl)-N-acetylglucosamine (R04567, EC 2.3.1.129). Catalysed by UDP-N-acetylglucosamine acyltransferase: lpxA (IAR63_00965).
UDP-3-O-(3-hydroxytetradecanoyl)-N-acetylglucosamine <=> UDP-3-O-(3-hydroxytetradecanoyl)-D-glucosamine. UDP-3-O-(3-hydroxytetradecanoyl)-N-acetylglucosamine + H2O <=> UDP-3-O-(3-hydroxytetradecanoyl)-D-glucosamine + Acetate (R04587, EC 3.5.1.108). Catalysed by UDP-3-O-[3-hydroxymyristoyl] N-acetylglucosamine deacetylase: IAR63_00955.
UDP-3-O-(3-hydroxytetradecanoyl)-D-glucosamine <=> UDP-2,3-bis(3-hydroxytetradecanoyl)glucosamine. UDP-3-O-(3-hydroxytetradecanoyl)-D-glucosamine + (3R)-3-Hydroxytetradecanoyl-[acyl-carrier protein] <=> UDP-2,3-bis(3-hydroxytetradecanoyl)glucosamine + Acyl-carrier protein (R04550, EC 2.3.1.191). Catalysed by UDP-3-O-[3-hydroxymyristoyl] glucosamine N-acyltransferase: lpxD (IAR63_05540).
UDP-2,3-bis(3-hydroxytetradecanoyl)glucosamine + Lipid X <=> Lipid A disaccharide. UDP-2,3-bis(3-hydroxytetradecanoyl)glucosamine + Lipid X <=> UDP + Lipid A disaccharide (R04606, EC 2.4.1.182). Catalysed by lipid-A-disaccharide synthase: lpxB (IAR63_00970).
D-Ribulose 1,5-bisphosphate <=> 2-Phosphoglycolate + 3-Phospho-D-glycerate. D-Ribulose 1,5-bisphosphate + Oxygen <=> 3-Phospho-D-glycerate + 2-Phosphoglycolate (R03140, EC 4.1.1.39). Catalysed by ribulose-bisphosphate carboxylase large chain: IAR63_02760; ribulose-bisphosphate carboxylase small chain: IAR63_02750.
2-Phosphoglycolate <=> Glycolate. 2-Phosphoglycolate + H2O <=> Glycolate + Orthophosphate (R01334, EC 3.1.3.18). Catalysed by phosphoglycolate phosphatase: IAR63_02935, IAR63_16075.
Glycolate + Oxygen <=> Glyoxylate + Hydrogen peroxide (R00475, EC 1.1.3.15). Catalysed by glycolate dehydrogenase FAD-linked subunit: glcD (IAR63_16185); glycolate dehydrogenase FAD-binding subunit: IAR63_04355; glycolate dehydrogenase iron-sulfur subunit: IAR63_04350.
D-Glycerate <=> 3-Phospho-D-glycerate. ATP + D-Glycerate <=> ADP + 3-Phospho-D-glycerate (R01514, EC 2.7.1.31). Catalysed by D-glycerate 3-kinase: IAR63_10785.
Chorismate <=> 4-Hydroxybenzoate. 4-Hydroxybenzoate + Pyruvate <=> Chorismate (R01302, EC 4.1.3.40). Catalysed by chorismate lyase: IAR63_01015.
4-Hydroxybenzoate + all-trans-Polyprenyl diphosphate <=> 4-Hydroxy-3-polyprenylbenzoate. all-trans-Polyprenyl diphosphate + 4-Hydroxybenzoate <=> 4-Hydroxy-3-polyprenylbenzoate + Diphosphate (R05000, EC 2.5.1.39). Catalysed by 4-hydroxybenzoate polyprenyltransferase: IAR63_03395.
4-Hydroxy-3-polyprenylbenzoate <=> 2-Polyprenylphenol. 2-Polyprenylphenol + CO2 <=> 4-Hydroxy-3-polyprenylbenzoate (R04985, EC 4.1.1.98). Catalysed by 4-hydroxy-3-polyprenylbenzoate decarboxylase: IAR63_09720; flavin prenyltransferase: IAR63_15975.
2-Polyprenyl-6-methoxyphenol <=> 2-Methoxy-6-all-trans-polyprenyl-1,4-benzoquinol. 2-Polyprenyl-6-methoxyphenol + Oxygen <=> 2-Methoxy-6-all-trans-polyprenyl-1,4-benzoquinol + H2O (R12658, EC 1.14.13.-). Catalysed by 2-octaprenyl-6-methoxyphenol hydroxylase: IAR63_12065.
Xylitol <=> D-Xylulose. Xylitol + NAD+ <=> D-Xylulose + NADH + H+ (R01896, EC 1.1.1.14). Catalysed by L-iditol 2-dehydrogenase: IAR63_07160, IAR63_07950.
N-Succinyl-2-L-amino-6-oxoheptanedioate <=> N-Succinyl-LL-2,6-diaminoheptanedioate. N-Succinyl-LL-2,6-diaminoheptanedioate + 2-Oxoglutarate <=> N-Succinyl-2-L-amino-6-oxoheptanedioate + L-Glutamate (R04475, EC 2.6.1.17). Catalysed by acetylornithine/N-succinyldiaminopimelate aminotransferase: IAR63_16730.
Coproporphyrin III <=> Fe-coproporphyrin III. Fe-coproporphyrin III + 2 H+ <=> Coproporphyrin III + Fe2+ (R11329, EC 4.99.1.9). Catalysed by protoporphyrin/coproporphyrin ferrochelatase: IAR63_01325, IAR63_15855.
Oxaloacetate + Propanoyl-CoA <=> 2-Methylcitrate. 2-Methylcitrate + CoA <=> Propanoyl-CoA + Oxaloacetate + H2O (R00931, EC 2.3.3.5). Catalysed by 2-methylcitrate synthase: IAR63_11705.
(Z)-But-2-ene-1,2,3-tricarboxylate <=> (2S,3R)-3-Hydroxybutane-1,2,3-tricarboxylate. (2S,3R)-3-Hydroxybutane-1,2,3-tricarboxylate <=> (Z)-But-2-ene-1,2,3-tricarboxylate + H2O (R04425, EC 4.2.1.99). Catalysed by aconitate hydratase 2 / 2-methylisocitrate dehydratase: acnB.
Oxaloacetate <=> L-Aspartate. L-Aspartate + 2-Oxoglutarate <=> Oxaloacetate + L-Glutamate (R00355, EC 2.6.1.1). Catalysed by aspartate aminotransferase: IAR63_11165.
Anthraniloyl-CoA <=> 2-Methylquinolin-4-ol. Anthraniloyl-CoA + 2 Malonyl-CoA <=> 2-Methylquinolin-4-ol + 3 CO2 + 3 CoA (R12049, EC 2.3.1.-). Catalysed by acyl carrier protein: acpP (IAR63_13995).
Indoleglycerol phosphate <=> Indole. Indoleglycerol phosphate <=> Indole + D-Glyceraldehyde 3-phosphate (R02340, EC 4.2.1.20). Catalysed by tryptophan synthase alpha chain: trpA; tryptophan synthase beta chain: trpB.
Nitrogen <=> Ammonia. 16 ATP + Nitrogen + 8 Reduced ferredoxin + 8 H+ + 16 H2O <=> 16 Orthophosphate + 16 ADP + 8 Oxidized ferredoxin + 2 Ammonia + Hydrogen (R05185, EC 1.18.6.1). Catalysed by nitrogenase molybdenum-iron protein alpha chain: nifD (IAR63_09210); nitrogenase iron protein NifH: nifH (IAR63_09205); nitrogenase molybdenum-iron protein beta chain: nifK (IAR63_09215).
Acetate <=> Acetyl-CoA. ATP + Acetate + CoA <=> AMP + Diphosphate + Acetyl-CoA (R00235, EC 6.2.1.1). Catalysed by acetyl-CoA synthetase: acs (IAR63_09855).
5,10-Methylenetetrahydrofolate <=> 5-Methyltetrahydrofolate. 5-Methyltetrahydrofolate + NAD+ <=> 5,10-Methylenetetrahydrofolate + NADH + H+ (R07168, EC 1.5.1.54). Catalysed by methylenetetrahydrofolate reductase (NADH): IAR63_09110.
3-Amino-2-oxopropyl phosphate <=> Pyridoxine phosphate. 3-Amino-2-oxopropyl phosphate + 1-Deoxy-D-xylulose 5-phosphate <=> Pyridoxine phosphate + Orthophosphate + 2 H2O (R05838, EC 2.6.99.2). Catalysed by pyridoxine 5-phosphate synthase: IAR63_04095.
Pyridoxine phosphate <=> Pyridoxal phosphate. Pyridoxine phosphate + Oxygen <=> Hydrogen peroxide + Pyridoxal phosphate (R00278, EC 1.4.3.5). Catalysed by pyridoxamine 5'-phosphate oxidase: pdxH (IAR63_08835).
2-Dehydro-3-deoxy-6-phospho-D-gluconate <=> D-Glyceraldehyde 3-phosphate + Pyruvate (R05605, EC 4.1.2.14). Catalysed by 2-dehydro-3-deoxyphosphogluconate aldolase / (4S)-4-hydroxy-2-oxoglutarate aldolase: IAR63_00055.
Thiamin monophosphate <=> Thiamine. Thiamin monophosphate + H2O <=> Thiamine + Orthophosphate (R02135, EC 3.1.3.100). Catalysed by ribosome biogenesis GTPase / thiamine phosphate phosphatase: rsgA (IAR63_11335).
2-trans,6-trans-Farnesal <=> Farnesoic acid. 2-trans,6-trans-Farnesal + NAD+ + H2O <=> Farnesoic acid + NADH + H+ (R08146, EC 1.2.1.3). Catalysed by aldehyde dehydrogenase (NAD+): IAR63_08955.
5-Amino-6-(1-D-ribitylamino)uracil <=> 5-Amino-5-(4-hydroxybenzyl)-6-(D-ribitylimino)-5,6-dihydrouracil. 5-Amino-6-(1-D-ribitylamino)uracil + L-Tyrosine + S-Adenosyl-L-methionine <=> 5-Amino-5-(4-hydroxybenzyl)-6-(D-ribitylimino)-5,6-dihydrouracil + Iminoglycine + L-Methionine + 5'-Deoxyadenosine (R12161, EC 2.5.1.147). Catalysed by 5-amino-6-(D-ribitylamino)uracil---L-tyrosine 4-hydroxyphenyl transferase: cofH (IAR63_12380).
5-Amino-5-(4-hydroxybenzyl)-6-(D-ribitylimino)-5,6-dihydrouracil <=> 7,8-Didemethyl-8-hydroxy-5-deazariboflavin. 5-Amino-5-(4-hydroxybenzyl)-6-(D-ribitylimino)-5,6-dihydrouracil + S-Adenosyl-L-methionine <=> 7,8-Didemethyl-8-hydroxy-5-deazariboflavin + Ammonia + L-Methionine + 5'-Deoxyadenosine (R12162, EC 4.3.1.32). Catalysed by 7,8-didemethyl-8-hydroxy-5-deazariboflavin synthase: cofG (IAR63_10960).
7,8-Diaminononanoate <=> Dethiobiotin. ATP + 7,8-Diaminononanoate + CO2 <=> ADP + Orthophosphate + Dethiobiotin (R03182, EC 6.3.3.3). Catalysed by dethiobiotin synthetase: bioD.
L-Threonine <=> 2-Oxobutanoate. L-Threonine <=> 2-Oxobutanoate + Ammonia (R00996, EC 4.3.1.19). Catalysed by threonine dehydratase: ilvA (IAR63_06000).
7,8-Dihydroneopterin 3'-triphosphate <=> 6-Pyruvoyltetrahydropterin. 7,8-Dihydroneopterin 3'-triphosphate <=> 6-Pyruvoyltetrahydropterin + Triphosphate (R04286, EC 4.2.3.12). Catalysed by 6-pyruvoyltetrahydropterin/6-carboxytetrahydropterin synthase: IAR63_08370, IAR63_13980.
(2R)-O-Phospho-3-sulfolactate <=> (2R)-3-Sulfolactate. (2R)-O-Phospho-3-sulfolactate + H2O <=> (2R)-3-Sulfolactate + Orthophosphate (R05789, EC 3.1.3.71). Catalysed by 2-phosphosulfolactate phosphatase: IAR63_03455.
L-Tyrosine <=> 3-(4-Hydroxyphenyl)pyruvate. L-Tyrosine + 2-Oxoglutarate <=> 3-(4-Hydroxyphenyl)pyruvate + L-Glutamate (R00734, EC 2.6.1.1, 2.6.1.9). Catalysed by aspartate aminotransferase: IAR63_11165; histidinol-phosphate aminotransferase: IAR63_08745.
3-(4-Hydroxyphenyl)pyruvate <=> Homogentisate. 3-(4-Hydroxyphenyl)pyruvate + Oxygen <=> Homogentisate + CO2 (R02521, EC 1.13.11.27). Catalysed by 4-hydroxyphenylpyruvate dioxygenase: hppD (IAR63_11215).
L-Serine <=> Pyruvate. L-Serine <=> Pyruvate + Ammonia (R00220, EC 4.3.1.19). Catalysed by threonine dehydratase: ilvA.
3-Aminopropanal <=> beta-Alanine. 3-Aminopropanal + NAD+ + H2O <=> beta-Alanine + NADH + H+ (R00904, EC 1.2.1.3). Catalysed by aldehyde dehydrogenase (NAD+): IAR63_08955.
L-Histidine <=> Hercynine. L-Histidine + 3 S-Adenosyl-L-methionine + H+ <=> Hercynine + 3 S-Adenosyl-L-homocysteine (R01169, EC 2.1.1.44). Catalysed by L-histidine Nalpha-methyltransferase: egtD (IAR63_17435).
Decaprenol phosphate + UDP-N-acetyl-D-glucosamine <=> GlcNAc-pyrophosphoryldecaprenol. UDP-N-acetyl-D-glucosamine + Decaprenol phosphate <=> UMP + GlcNAc-pyrophosphoryldecaprenol (R12075, EC 2.7.8.35). Catalysed by UDP-GlcNAc:undecaprenyl-phosphate/decaprenyl-phosphate GlcNAc-1-phosphate transferase: IAR63_04895.
Glycolipid 4 <=> Glycolipid 5. UDP-alpha-D-galactofuranose + Glycolipid 4 <=> UDP + Glycolipid 5 (R12080, EC 2.4.1.288). Catalysed by galactofuranosylgalactofuranosylrhamnosyl-N-acetylglucosaminyl-diphospho-decaprenol beta-1,5/1,6-galactofuranosyltransferase: IAR63_13890, IAR63_16405.
1D-myo-Inositol 3-phosphate <=> myo-Inositol. 1D-myo-Inositol 3-phosphate + H2O <=> myo-Inositol + Orthophosphate (R01187, EC 3.1.3.25). Catalysed by myo-inositol-1(or 4)-monophosphatase: IAR63_01250, IAR63_14405.
N4-Acetylaminobutanal <=> 4-Acetamidobutanoate. N4-Acetylaminobutanal + NAD+ + H2O <=> 4-Acetamidobutanoate + NADH + H+ (R05050, EC 1.2.1.3). Catalysed by aldehyde dehydrogenase (NAD+): IAR63_08955.
2,5-Dioxopentanoate <=> 2-Oxoglutarate. 2,5-Dioxopentanoate + NADP+ + H2O <=> 2-Oxoglutarate + NADPH + H+ (R00264, EC 1.2.1.3). Catalysed by aldehyde dehydrogenase (NAD+): IAR63_08955.
(S)-1-Pyrroline-5-carboxylate <=> L-Proline. L-Proline + NAD+ <=> (S)-1-Pyrroline-5-carboxylate + NADH + H+ (R01248, EC 1.5.1.2). Catalysed by pyrroline-5-carboxylate reductase: proC.
4-Amino-5-hydroxymethyl-2-methylpyrimidine diphosphate + 4-Methyl-5-(2-phosphooxyethyl)thiazole <=> Thiamin monophosphate. 4-Amino-5-hydroxymethyl-2-methylpyrimidine diphosphate + 4-Methyl-5-(2-phosphooxyethyl)thiazole <=> Diphosphate + Thiamin monophosphate (R03223, EC 2.5.1.3). Catalysed by thiamine-phosphate pyrophosphorylase: IAR63_00060.
1,6-Anhydro-N-acetyl-beta-muramate <=> N-Acetylmuramic acid 6-phosphate. ATP + 1,6-Anhydro-N-acetyl-beta-muramate + H2O <=> ADP + N-Acetylmuramic acid 6-phosphate (R12755, EC 2.7.1.170). Catalysed by anhydro-N-acetylmuramic acid kinase: IAR63_16940.
dTDP-4-oxo-6-deoxy-D-glucose <=> dTDP-4-amino-4,6-dideoxy-D-galactose. dTDP-4-amino-4,6-dideoxy-D-galactose + 2-Oxoglutarate <=> dTDP-4-oxo-6-deoxy-D-glucose + L-Glutamate (R04438, EC 2.6.1.59). Catalysed by dTDP-4-amino-4,6-dideoxygalactose transaminase: rffA (IAR63_02465).
3-Phospho-D-glycerate <=> 3-Phosphonooxypyruvate. 3-Phospho-D-glycerate + NAD+ <=> 3-Phosphonooxypyruvate + NADH + H+ (R01513, EC 1.1.1.95). Catalysed by D-3-phosphoglycerate dehydrogenase / 2-oxoglutarate reductase: IAR63_06850.
Succinate semialdehyde <=> Succinate. Succinate semialdehyde + NAD+ + H2O <=> Succinate + NADH + H+ (R00713, EC 1.2.1.16). Catalysed by succinate-semialdehyde dehydrogenase / glutarate-semialdehyde dehydrogenase: IAR63_03330.
Succinate semialdehyde <=> Succinate. Succinate semialdehyde + NADP+ + H2O <=> Succinate + NADPH + H+ (R00714, EC 1.2.1.16, 1.2.1.79). Catalysed by succinate-semialdehyde dehydrogenase / glutarate-semialdehyde dehydrogenase: IAR63_03330.
L-Arogenate <=> L-Tyrosine. L-Arogenate + NADP+ <=> L-Tyrosine + CO2 + NADPH + H+ (R00733, EC 1.3.1.78). Catalysed by arogenate dehydrogenase (NADP+): IAR63_13475.
Phosphatidate <=> CDP-diacylglycerol. CTP + Phosphatidate <=> Diphosphate + CDP-diacylglycerol (R01799, EC 2.7.7.41). Catalysed by phosphatidate cytidylyltransferase: IAR63_07580.
L-Arogenate <=> L-Phenylalanine. L-Arogenate <=> L-Phenylalanine + H2O + CO2 (R00691, EC 4.2.1.51). Catalysed by prephenate dehydratase: pheA.
UDP-glucuronate <=> UDP-D-xylose. UDP-glucuronate <=> UDP-D-xylose + CO2 (R01384, EC 4.1.1.35). Catalysed by UDP-glucuronate decarboxylase: IAR63_00465.
UDP-glucose <=> UDP-6-sulfoquinovose. UDP-glucose + Sulfite <=> UDP-6-sulfoquinovose + H2O (R05775, EC 3.13.1.1). Catalysed by UDP-sulfoquinovose synthase: IAR63_14165.
gamma-L-Glutamyl-L-cysteine <=> Glutathione. ATP + gamma-L-Glutamyl-L-cysteine + Glycine <=> ADP + Orthophosphate + Glutathione (R00497, EC 6.3.2.3). Catalysed by glutathione synthase: gshB (IAR63_03975).
Starch <=> D-Glucose 1-phosphate. Starch + Orthophosphate <=> Amylose + D-Glucose 1-phosphate (R02111, EC 2.4.1.1). Catalysed by glycogen phosphorylase: glgP (IAR63_05860); 4-alpha-glucanotransferase: malQ (IAR63_07560).
Hexadecanoic acid <=> Palmitoyl-CoA. ATP + Hexadecanoic acid + CoA <=> AMP + Palmitoyl-CoA + Diphosphate (R01280, EC 6.2.1.3). Catalysed by long-chain-fatty-acid---CoA ligase: IAR63_03205.
Ubiquinone + NADH + H+ => Ubiquinol + NAD+. Ubiquinone + NADH + H+ + 4 H+ <=> Ubiquinol + NAD+ + 4 H+ (R11945, EC 7.1.1.2). Catalysed by NAD(P)H-quinone oxidoreductase subunit 1: nuoH (IAR63_11710); NAD(P)H-quinone oxidoreductase subunit 2: IAR63_03340; NAD(P)H-quinone oxidoreductase subunit 3: ndhC (IAR63_01535); NAD(P)H-quinone oxidoreductase subunit 4: ndhD1 (IAR63_03625), IAR63_03740, IAR63_08355, IAR63_14105; NAD(P)H-quinone oxidoreductase subunit 4L: nuoK (IAR63_11725); NAD(P)H-quinone oxidoreductase subunit 5: IAR63_03735, IAR63_08360, IAR63_11930; NAD(P)H-quinone oxidoreductase subunit 6: IAR63_11720; NAD(P)H-quinone oxidoreductase subunit H: IAR63_02770; NAD(P)H-quinone oxidoreductase subunit I: ndhI (IAR63_11715); NAD(P)H-quinone oxidoreductase subunit J: IAR63_01525; NAD(P)H-quinone oxidoreductase subunit K: ndhK (IAR63_01530); NAD(P)H-quinone oxidoreductase subunit L: ndhL (IAR63_07445); NAD(P)H-quinone oxidoreductase subunit M: IAR63_00945; NAD(P)H-quinone oxidoreductase subunit N: IAR63_00920; bidirectional [NiFe] hydrogenase diaphorase subunit: hoxE (IAR63_16645); bidirectional [NiFe] hydrogenase diaphorase subunit: IAR63_16640; bidirectional [NiFe] hydrogenase diaphorase subunit: hoxU (IAR63_16635).
D-Ribose 5-phosphate <=> 5-Phospho-alpha-D-ribose 1-diphosphate. ATP + D-Ribose 5-phosphate <=> AMP + 5-Phospho-alpha-D-ribose 1-diphosphate (R01049, EC 2.7.6.1). Catalysed by ribose-phosphate pyrophosphokinase: IAR63_03755.
Plastoquinol + Oxidized plastocyanin => Plastoquinone + Reduced plastocyanin. Plastoquinol + 2 Oxidized plastocyanin + 2 H+ <=> Plastoquinone + 2 Reduced plastocyanin + 4 H+ (R03817, EC 7.1.1.6). Catalysed by cytochrome b6-f complex iron-sulfur subunit: IAR63_08595, IAR63_14245.
Plastoquinone + H2O => Plastoquinol + Oxygen. 2 H2O + 2 Plastoquinone + 4 hn <=> Oxygen + 2 Plastoquinol (R09503, EC 1.10.3.9). Catalysed by photosystem II P680 reaction center D1 protein: psbA (IAR63_00145), psbA (IAR63_00680), psbA (IAR63_06190), psbA (IAR63_07825), psbA (IAR63_07835), psbA (IAR63_12325), psbA (IAR63_13300), psbA (IAR63_13535), psbA (IAR63_15465), psbA (IAR63_17565); photosystem II P680 reaction center D2 protein: psbD (IAR63_07140), psbD (IAR63_11360).
Reduced plastocyanin + Oxidized ferredoxin => Oxidized plastocyanin + Reduced ferredoxin. Reduced plastocyanin + Oxidized ferredoxin + hn <=> Oxidized plastocyanin + Reduced ferredoxin (R09542, EC 1.97.1.12). Catalysed by photosystem I P700 chlorophyll a apoprotein A1: psaA (IAR63_13365); photosystem I P700 chlorophyll a apoprotein A2: psaB (IAR63_13360); photosystem I iron-sulfur center: psaC (IAR63_14550).
2-Oxoadipate <=> Glutaryl-CoA. 2-Oxoadipate + CoA + NAD+ <=> Glutaryl-CoA + CO2 + NADH + H+ (R01933, EC 1.2.1.-). Catalysed by dihydrolipoyl dehydrogenase: lpdA.
